Histidine metabolism in Acinetobacter baumannii strain 470.3044
Subsystem of iCN718 strain model 470.3044, a genome-scale metabolic model of Acinetobacter baumannii strain 470.3044. It holds 18 reactions and 27 genes.

1. ATP phosphoribosyltransferase, EC 2.4.2.17
   ATP C10H12N5O13P3 + 5-Phospho-alpha-D-ribose 1-diphosphate → Diphosphate + 1-(5-Phosphoribosyl)-ATP  (cytosol)
   Genes: ABAYE2593 or ABAYE3132

2. Phosphoribosyl-ATP pyrophosphatase, EC 3.6.1.31
   H2O + 1-(5-Phosphoribosyl)-ATP → H+ + Diphosphate + 1-(5-Phosphoribosyl)-AMP  (cytosol)
   Genes: ABAYE3428

3. Phosphoribosyl-AMP cyclohydrolase, EC 3.5.4.19
   H2O + 1-(5-Phosphoribosyl)-AMP → 1-(5-Phosphoribosyl)-5-[(5-phosphoribosylamino)methylideneamino]imidazole-4-carboxamide  (cytosol)
   Genes: ABAYE3428

4. 1-(5-phosphoribosyl)-5-[(5-phosphoribosylamino)methylideneamino)imidazole-4-carboxamide isomerase, EC 5.3.1.16
   1-(5-Phosphoribosyl)-5-[(5-phosphoribosylamino)methylideneamino]imidazole-4-carboxamide → 5-[(5-phospho-1-deoxyribulos-1-ylamino)methylideneamino]-1-(5-phosphoribosyl)imidazole-4-carboxamide  (cytosol)
   Genes: ABAYE0250

5. Imidazole-glycerol-3-phosphate synthase, EC 2.4.2.-, 4.1.3.-, 4.3.2.
   L-Glutamine + 5-[(5-phospho-1-deoxyribulos-1-ylamino)methylideneamino]-1-(5-phosphoribosyl)imidazole-4-carboxamide → 5-Amino-1-(5-Phospho-D-ribosyl)imidazole-4-carboxamide + D-erythro-1-(Imidazol-4-yl)glycerol 3-phosphate + L-Glutamate + H+  (cytosol)
   Genes: ABAYE0243 or ABAYE0253

6. Imidazoleglycerol-phosphate dehydratase, EC 4.2.1.19
   D-erythro-1-(Imidazol-4-yl)glycerol 3-phosphate → H2O + 3-(Imidazol-4-yl)-2-oxopropyl phosphate  (cytosol)
   Genes: ABAYE0254

7. Histidinol-phosphate transaminase, EC 2.6.1.9
   L-Glutamate + 3-(Imidazol-4-yl)-2-oxopropyl phosphate → 2-Oxoglutarate + L-Histidinol phosphate  (cytosol)
   Genes: ABAYE3130

8. Histidinol-phosphatase, EC 3.1.3.15
   H2O + L-Histidinol phosphate → L-Histidinol + Phosphate  (cytosol)

9. Histidinol dehydrogenase, EC 1.1.1.23
   H2O + L-Histidinol + 2 NAD+ → 3 H+ + L-Histidine + 2 NADH  (cytosol)
   Genes: ABAYE3131

10. HnRNP arginine N methyltransferase, EC 2.1.1.-
   S-Adenosyl-L-methionine + L-Histidine → N pai Methyl L histidine C7H11N3O2 + S-Adenosyl-L-homocysteine + H+  (cytosol)
   Genes: ABAYE0624 or ABAYE2481 or ABAYE2566 or ABAYE2771 or ABAYE2871

11. Histidyl-tRNA synthetase, EC 6.1.1.21
   ATP C10H12N5O13P3 + L-Histidine + TRNA(His) → AMP C10H12N5O7P + L-Histidyl-tRNA(His) + Diphosphate  (cytosol)
   Genes: ABAYE3262

12. Histidase r, EC 4.3.1.3
   L-Histidine → Ammonium + Urocanate  (cytosol)
   Genes: ABAYE0076

13. Urocanase, EC 4.2.1.49
   H2O + Urocanate → 4-Imidazolone-5-propanoate  (cytosol)
   Genes: ABAYE0075

14. Imidazolonepropionase, EC 3.5.2, 3.5.2.7
   4-Imidazolone-5-propanoate + H2O → N-Formimidoyl-L-glutamate + H+  (cytosol)
   Genes: ABAYE0078

15. Formimidoylglutamase, EC 3.5.3.8
   N-Formimidoyl-L-glutamate + H2O + H+ → Formamide + L-Glutamate  (cytosol)
   Genes: ABAYE0079

16. Histidine decarboxylase, EC 4.1.1.22, 4.1.1.28
   2 H+ + L-Histidine ⇌ CO2 + Histamine extracellular  (cytosol)
   Genes: ABAYE1098

17. Imidazole acetaldeyde dehydrogenase, EC 1.2.1.3
   H2O + Imidazole-4-acetaldehyde + NAD+ → 2 H+ + Imidazole-4-acetate + NADH  (cytosol)
   Genes: ABAYE1028 or ABAYE1460 or ABAYE2837

18. FBFMO
   2 Hydantoin-propionate ⇌ 2 Imidazole-4-acetate + O2  (cytosol)
   Genes: ABAYE0129 or ABAYE0435 or ABAYE2606 or ABAYE2614